Pathway: ABC transporters - Chlamydia muridarum Nigg CM972
KEGG pathway cmur02010
Organism: Chlamydia muridarum Nigg CM972 (Prokaryotes > Bacteria > Chlamydiota > Chlamydia)
Genes are placed on KEGG's reference pathway by orthology. The organism may not use every step.
Class: Environmental Information Processing > Membrane transport

The ATP-binding cassette (ABC) transporters form one of the largest known protein families, and are widespread in bacteria, archaea, and eukaryotes. They couple ATP hydrolysis to active transport of a wide variety of substrates such as ions, sugars, lipids, sterols, peptides, proteins, and drugs. The structure of a prokaryotic ABC transporter usually consists of three components; typically two integral membrane proteins each having six transmembrane segments, two peripheral proteins that bind and hydrolyze ATP, and a periplasmic (or lipoprotein) substrate-binding protein. Many of the genes for the three components form operons as in fact observed in many bacterial and archaeal genomes. On the other hand, in a typical eukaryotic ABC transporter, the membrane spanning protein and the ATP-binding protein are fused, forming a multi-domain protein with the membrane-spanning domain (MSD) and the nucleotide-binding domain (NBD).

Interactions and regulation (reference wiring, genes placed by orthology):
- Key: -> activation, -| inhibition, => induced expression, =| repressed expression, --- binding, -+- dissociation, ..> indirect effect, -/- lost interaction, ... state change.
- L-Arginine is linked to Y015_03465 [artJ] (relation type not given)
- Lipoprotein is linked to the complex of Y015_02230 [lolD] + Y015_02225 [lolC_E_F] (relation type not given)
- L-Arginine/L-Lysine/L-Histidine is linked to the complex of Y015_02095 [artQ] + Y015_02100 [artR] (relation type not given)
- Lipopolysaccharide is linked to the complex of Y015_00120 [lptB] + Y015_01195 [lptG] + Y015_01200 [lptF] (relation type not given)
- Oligopeptide is linked to the complex of Y015_02480 [oppF] + Y015_02485 [oppD] + Y015_02475 [oppC] + Y015_02470 [oppB] + Y015_02465 [oppA] (relation type not given)
- Zinc cation is linked to the complex of Y015_03660 [znuC] + Y015_03665 [znuB] + Y015_03655 [znuA] (relation type not given)
- Zinc cation/Manganese/Fe2+ is linked to the complex of Y015_01790 [troB] + Y015_01800 [troD] + Y015_01795 [troC] + Y015_01785 [troA] (relation type not given)
- Biotin is linked to Y015_03355 [bioY] (relation type not given)
- Biotin is linked to Y015_03355 [bioY] (relation type not given)

Genes:
- Y015_03465: ABC transporter substrate-binding protein [K09996]
- Y015_02095: ABC transporter permease [K17077]
- Y015_02100: amino acid ABC transporter ATP-binding protein [K23060; EC 7.4.2.1]
- Y015_02465: peptide ABC transporter substrate-binding protein [K15580]
- Y015_02470: peptide permease [K15581]
- Y015_02475: peptide permease [K15582]
- Y015_02485: peptide ABC transporter ATP-binding protein [K15583]
- Y015_02480: peptide ABC transporter ATP-binding protein [K10823]
- Y015_03655: metal ABC transporter substrate-binding protein [K09815]
- Y015_03665: metal ABC transporter permease [K09816]
- Y015_03660: metal ABC transporter ATP-binding protein [K09817; EC 7.2.2.20]
- Y015_01785: hypothetical protein [K11707]
- Y015_01795: iron ABC transporter [K11708]
- Y015_01800: iron ABC transporter [K11709]
- Y015_01790: manganese ABC transporter ATP-binding protein [K11710; EC 7.2.2.5]
- Y015_03355: biotin biosynthesis protein BioY [K03523]
- Y015_02225: ABC transporter permease [K09808]
- Y015_02230: ABC transporter ATP-binding protein [K09810; EC 7.6.2.-]
- Y015_01200: permease [K07091]
- Y015_01195: permease [K11720]
- Y015_00120: ABC transporter ATP-binding protein [K06861; EC 7.5.2.5]

Compounds on the reference map, across all species:
Orthophosphate; L-Glutamate; D-Glucose; Heme; Manganese; Glycine; Zinc cation; L-Alanine; L-Lysine; L-Aspartate; Glutathione; Sulfate; L-Arginine; L-Glutamine; L-Serine; Copper; L-Ornithine; L-Phenylalanine; Urea; Nitrite; Sucrose; sn-Glycerol 3-phosphate; D-Fructose; Oligopeptide; Dipeptide; Choline; Glycerol; Biotin; D-Ribose; L-Leucine; Putrescine; L-Histidine; myo-Inositol; N-Acetyl-D-glucosamine; L-Proline; L-Amino acid; D-Mannose; Cobalt ion; D-Xylose; L-Valine; Cellobiose; L-Threonine; Maltose; Adenosine; Lactose; Nitrate; Taurine; Riboflavin; L-Arabinose; HCO3-; Nickel; Inosine; Uridine; Spermidine; Thiosulfate; Deoxyguanosine; D-Galacturonate; Lipopolysaccharide; Thiamine; Xylitol; Guanosine; Mannitol; L-Isoleucine; 5-Aminolevulinate; Pectate; Cytidine; Carnitine; L-Cystine; Raffinose; Erythritol; Deoxyuridine; Deoxyadenosine; Betaine; D-Sorbitol; D-Methionine; Phospholipid; Deoxycytidine; Choline sulfate; Cyclomaltodextrin; alpha,alpha-Trehalose; Orthophosphoric monoester; Hydroxyproline; Inositol 1-phosphate; 4-Trimethylammoniobutanoate; 4-Amino-5-hydroxymethyl-2-methylpyrimidine; Sodium cation; Cyanate; D-Allose; Phthalate; Xylobiose; Bacitracin; Chitobiose; Nopaline; D-Rhamnose; Xanthosine; Lipoprotein; Maltotriose; Maltodextrin; Oleandomycin; Isomaltotriose; Digalacturonate; 2-Aminoethylphosphonate; Galactose oligosaccharide; Methyl beta-D-galactoside; (E)-4-(Trimethylammonio)but-2-enoate; Octopine; Ciprofloxacin; Melibiose; Deoxyinosine; Vitamin B12; Fe(III)hydroxamate; Fe(III)dicitrate; Fe-enterobactin; Molybdate; Norfloxacin; Capsular polysaccharide; Lipo-oligosaccharide; Teichoic acid; Hemine; Sparfloxacin; Moxifloxacin; Polymyxin B; Colistin sulfate; Fe2+; Fe3+; Alkanesulfonate; Coelichelin; AI-2; Mannopine; Nickel(2+); N-Formyl-4-amino-5-aminomethyl-2-methylpyrimidine; alpha-1,5-L-Arabinobiose; alpha-1,5-L-Arabinotriose; alpha-1,5-L-Arabinotetraose; Aldotetraouronic acid; Tungstate; D-Galactofuranose; S-Methyl-L-cysteine; Maltotetraose
